One subsystem of AGORA2 Enterococcus faecium D344SRF, a genome-scale metabolic model of Enterococcus faecium D344SRF, version 2.01: 3 reactions and 10 genes.

- 4-Aminobutanal + H2O + NAD+ => 4-Aminobutanoate + 2 H+ + NADH in the cytosol. Aminobutyraldehyde Dehydrogenase (EC 1.2.1.-, 1.2.1.19, 1.2.1.3), encoded by EDAG_RS14915 or E6A31_RS02070. Rhea 19108; KEGG R02549; MetaNetX MNXR95191.
- beta-Alanopine + H2O + NAD+ <=> beta-alanine + H+ + NADH + Pyruvate in the cytosol. N-(D-1-carboxyethyl)-beta-alanine:NAD+ oxidoreductase(beta-alanine-forming), encoded by E6A31_RS08025 or E6A31_RS08325 or EDAG_RS08785 or EDAG_RS17595 or EDAG_RS14355 or E6A31_RS05200.
- H2O + N-Acetyl-beta-alanine <=> Acetate + beta-alanine in the cytosol. N-Acetyl-beta-alanine amidohydrolase, encoded by nagA or EDAG_RS12055.

Subsystem: Beta-alanine metabolism